pcYeast (hongzhonglu/Unified_Yeast_GEMs_Database): Reactions with no subsystem (part 109 of 154)
Organism: Saccharomyces cerevisiae S288C
16594 reactions and 677 genes.

12876. YPR069C Misfolding (YPR069C_misfolding_cytoplasm)
   YPR069C_folding => YPR069C_misfolding  (cytoplasm)

12877. YPR069C refolding (YPR069C_refolding_cytoplasm)
   YPR069C_misfolding => YPR069C_folding  (cytoplasm)

12878. YPR069C complex formation from its foldings (YPR069C_complex_formation_cytoplasm)
   YPR069C_folding => YPR069C_complex  (cytoplasm)

12879. YPR069C complex degradation_cytoplasm (YPR069C_complex_degradation_cytoplasm)
   YPR069C_complex => YPR069C_subunit  (cytoplasm)

12880. degradation of YPR069C Peptide (YPR069C_subunit_degradation)
   380 H2O + 380 ATP + YPR069C_subunit => 380 H+ + 380 phosphate + 26 L-glutamate + 7 L-methionine + 19 L-alanine + 10 L-glutamine + 380 ADP + 17 L-aspartate + 14 L-glycine + 7 L-arginine + 9 L-asparagine + 17 L-serine + 4 L-cysteine + 10 L-histidine + 20 L-isoleucine + 14 L-proline + 20 L-threonine + 5 L-tryptophan + 12 L-tyrosine + 23 L-leucine + 24 L-lysine + 12 L-phenylalanine + 23 L-valine  (cytoplasm)
   Genes: Proteasome

12881. YPR069C Misfolding degradation (YPR069C_degradation_misfolding_cytoplasm)
   YPR069C_misfolding => YPR069C_subunit  (cytoplasm)

12882. biosynthesis of YPR074C Peptide (YPR074C_translation)
   2810 H2O + 1448 ATP + 1362 GTP + 8 Ala-tRNA(GCA) + 23 Ala-tRNA(GCC) + Ala-tRNA(GCG) + 36 Ala-tRNA(GCU) + 19 Arg-tRNA(AGA) + Arg-tRNA(CGU) + 28 Asn-tRNA(AAC) + 3 Asn-tRNA(AAU) + 17 Asp-tRNA(GAC) + 17 Asp-tRNA(GAU) + 21 Gln-tRNA(CAA) + 2 Gln-tRNA(CAG) + 32 Glu-tRNA(GAA) + 3 Glu-tRNA(GAG) + 5 Gly-tRNA(GGC) + 53 Gly-tRNA(GGU) + 9 His-tRNA(CAC) + 8 His-tRNA(CAU) + 2 Ile-tRNA(AUA) + 11 Ile-tRNA(AUC) + 23 Ile-tRNA(AUU) + 12 Leu-tRNA(CUA) + 2 Leu-tRNA(CUG) + 2 Leu-tRNA(CUU) + 10 Leu-tRNA(UUA) + 37 Leu-tRNA(UUG) + 14 Lys-tRNA(AAA) + 29 Lys-tRNA(AAG) + Met1-tRNA(AUG1) + 10 Met2-tRNA(AUG) + 22 Phe-tRNA(UUC) + 6 Phe-tRNA(UUU) + 29 Pro-tRNA(CCA) + 2 Pro-tRNA(CCC) + 6 Pro-tRNA(CCU) + 5 Ser-tRNA(AGC) + 7 Ser-tRNA(UCA) + 17 Ser-tRNA(UCC) + 24 Ser-tRNA(UCU) + 7 Thr-tRNA(ACA) + 14 Thr-tRNA(ACC) + 16 Thr-tRNA(ACU) + 9 Trp-tRNA(UGG) + 22 Tyr-tRNA(UAC) + 4 Tyr-tRNA(UAU) + 3 Val-tRNA(GUA) + 7 Val-tRNA(GUC) + 5 Val-tRNA(GUG) + 27 Val-tRNA(GUU) + Arg-tRNA(AGG) + Arg-tRNA(CGC) + 2 Cys-tRNA(UGU) + Pro-tRNA(CCG) + 4 Ser-tRNA(AGU) => 2810 H+ + 2810 phosphate + 1448 ADP + 1362 GDP + 14 tRNA(AAA) + 28 tRNA(AAC) + 29 tRNA(AAG) + 3 tRNA(AAU) + 7 tRNA(ACA) + 14 tRNA(ACC) + 16 tRNA(ACU) + 19 tRNA(AGA) + 5 tRNA(AGC) + 2 tRNA(AUA) + 11 tRNA(AUC) + 10 tRNA(AUG) + tRNA(AUG1) + 23 tRNA(AUU) + 21 tRNA(CAA) + 9 tRNA(CAC) + 2 tRNA(CAG) + 8 tRNA(CAU) + 29 tRNA(CCA) + 2 tRNA(CCC) + 6 tRNA(CCU) + tRNA(CGU) + 12 tRNA(CUA) + 2 tRNA(CUG) + 2 tRNA(CUU) + 32 tRNA(GAA) + 17 tRNA(GAC) + 3 tRNA(GAG) + 17 tRNA(GAU) + 8 tRNA(GCA) + 23 tRNA(GCC) + tRNA(GCG) + 36 tRNA(GCU) + 5 tRNA(GGC) + 53 tRNA(GGU) + 3 tRNA(GUA) + 7 tRNA(GUC) + 5 tRNA(GUG) + 27 tRNA(GUU) + 22 tRNA(UAC) + 4 tRNA(UAU) + 7 tRNA(UCA) + 17 tRNA(UCC) + 24 tRNA(UCU) + 9 tRNA(UGG) + 10 tRNA(UUA) + 22 tRNA(UUC) + 37 tRNA(UUG) + 6 tRNA(UUU) + tRNA(AGG) + 4 tRNA(AGU) + tRNA(CCG) + tRNA(CGC) + 2 tRNA(UGU) + YPR074C_peptide  (cytoplasm)
   Genes: Ribosome

12883. YPR074C folding (YPR074C_folding_cytoplasm)
   YPR074C_peptide => YPR074C_folding  (cytoplasm)

12884. YPR074C Misfolding (YPR074C_misfolding_cytoplasm)
   YPR074C_folding => YPR074C_misfolding  (cytoplasm)

12885. YPR074C refolding (YPR074C_refolding_cytoplasm)
   YPR074C_misfolding => YPR074C_folding  (cytoplasm)

12886. YPR074C complex formation from its foldings (YPR074C_complex_formation_cytoplasm)
   2 YPR074C_folding => YPR074C_complex  (cytoplasm)

12887. YPR074C complex degradation_cytoplasm (YPR074C_complex_degradation_cytoplasm)
   YPR074C_complex => 2 YPR074C_subunit  (cytoplasm)

12888. degradation of YPR074C Peptide (YPR074C_subunit_degradation)
   884 H2O + 884 ATP + YPR074C_subunit => 884 H+ + 884 phosphate + 35 L-glutamate + 11 L-methionine + 68 L-alanine + 23 L-glutamine + 884 ADP + 34 L-aspartate + 58 L-glycine + 22 L-arginine + 31 L-asparagine + 57 L-serine + 2 L-cysteine + 17 L-histidine + 36 L-isoleucine + 38 L-proline + 37 L-threonine + 9 L-tryptophan + 26 L-tyrosine + 63 L-leucine + 43 L-lysine + 28 L-phenylalanine + 42 L-valine  (cytoplasm)
   Genes: Proteasome

12889. YPR074C Misfolding degradation (YPR074C_degradation_misfolding_cytoplasm)
   YPR074C_misfolding => YPR074C_subunit  (cytoplasm)

12890. biosynthesis of YPR081C Peptide (YPR081C_translation)
   2477 H2O + 1239 ATP + 1238 GTP + 9 Ala-tRNA(GCA) + 4 Ala-tRNA(GCC) + 2 Ala-tRNA(GCG) + 6 Ala-tRNA(GCU) + 16 Arg-tRNA(AGA) + 3 Arg-tRNA(CGU) + 12 Asn-tRNA(AAC) + 22 Asn-tRNA(AAU) + 13 Asp-tRNA(GAC) + 23 Asp-tRNA(GAU) + 13 Gln-tRNA(CAA) + 12 Gln-tRNA(CAG) + 32 Glu-tRNA(GAA) + 14 Glu-tRNA(GAG) + 4 Gly-tRNA(GGC) + 8 Gly-tRNA(GGG) + 15 Gly-tRNA(GGU) + 4 His-tRNA(CAC) + 9 His-tRNA(CAU) + 12 Ile-tRNA(AUA) + 10 Ile-tRNA(AUC) + 22 Ile-tRNA(AUU) + 7 Leu-tRNA(CUA) + 2 Leu-tRNA(CUC) + 6 Leu-tRNA(CUG) + 4 Leu-tRNA(CUU) + 16 Leu-tRNA(UUA) + 23 Leu-tRNA(UUG) + 29 Lys-tRNA(AAA) + 17 Lys-tRNA(AAG) + Met1-tRNA(AUG1) + 17 Met2-tRNA(AUG) + 15 Phe-tRNA(UUC) + 24 Phe-tRNA(UUU) + 8 Pro-tRNA(CCA) + 4 Pro-tRNA(CCC) + 8 Pro-tRNA(CCU) + Ser-tRNA(AGC) + 10 Ser-tRNA(UCA) + 7 Ser-tRNA(UCC) + 11 Ser-tRNA(UCG) + 5 Ser-tRNA(UCU) + 10 Thr-tRNA(ACA) + 5 Thr-tRNA(ACC) + 16 Thr-tRNA(ACU) + 6 Trp-tRNA(UGG) + 8 Tyr-tRNA(UAC) + 5 Tyr-tRNA(UAU) + 9 Val-tRNA(GUA) + 6 Val-tRNA(GUC) + 10 Val-tRNA(GUG) + 10 Val-tRNA(GUU) + 9 Arg-tRNA(AGG) + 2 Arg-tRNA(CGC) + Arg-tRNA(CGG) + 2 Cys-tRNA(UGC) + 6 Cys-tRNA(UGU) + 10 Gly-tRNA(GGA) + 5 Pro-tRNA(CCG) + 6 Ser-tRNA(AGU) + 7 Thr-tRNA(ACG) + 5 Arg-tRNA(CGA) => 2477 H+ + 2477 phosphate + 1239 ADP + 1238 GDP + 29 tRNA(AAA) + 12 tRNA(AAC) + 17 tRNA(AAG) + 22 tRNA(AAU) + 10 tRNA(ACA) + 5 tRNA(ACC) + 16 tRNA(ACU) + 16 tRNA(AGA) + tRNA(AGC) + 12 tRNA(AUA) + 10 tRNA(AUC) + 17 tRNA(AUG) + tRNA(AUG1) + 22 tRNA(AUU) + 13 tRNA(CAA) + 4 tRNA(CAC) + 12 tRNA(CAG) + 9 tRNA(CAU) + 8 tRNA(CCA) + 4 tRNA(CCC) + 8 tRNA(CCU) + 3 tRNA(CGU) + 7 tRNA(CUA) + 2 tRNA(CUC) + 6 tRNA(CUG) + 4 tRNA(CUU) + 32 tRNA(GAA) + 13 tRNA(GAC) + 14 tRNA(GAG) + 23 tRNA(GAU) + 9 tRNA(GCA) + 4 tRNA(GCC) + 2 tRNA(GCG) + 6 tRNA(GCU) + 4 tRNA(GGC) + 8 tRNA(GGG) + 15 tRNA(GGU) + 9 tRNA(GUA) + 6 tRNA(GUC) + 10 tRNA(GUG) + 10 tRNA(GUU) + 8 tRNA(UAC) + 5 tRNA(UAU) + 10 tRNA(UCA) + 7 tRNA(UCC) + 11 tRNA(UCG) + 5 tRNA(UCU) + 6 tRNA(UGG) + 16 tRNA(UUA) + 15 tRNA(UUC) + 23 tRNA(UUG) + 24 tRNA(UUU) + 7 tRNA(ACG) + 9 tRNA(AGG) + 6 tRNA(AGU) + 5 tRNA(CCG) + 2 tRNA(CGC) + tRNA(CGG) + 10 tRNA(GGA) + 2 tRNA(UGC) + 6 tRNA(UGU) + 5 tRNA(CGA) + YPR081C_peptide  (cytoplasm)
   Genes: Ribosome

12891. YPR081C folding (YPR081C_folding_cytoplasm)
   YPR081C_peptide => YPR081C_folding  (cytoplasm)

12892. YPR081C Misfolding (YPR081C_misfolding_cytoplasm)
   YPR081C_folding => YPR081C_misfolding  (cytoplasm)

12893. YPR081C refolding (YPR081C_refolding_cytoplasm)
   YPR081C_misfolding => YPR081C_folding  (cytoplasm)

12894. YPR081C complex formation from its foldings (YPR081C_complex_formation_cytoplasm)
   2 YPR081C_folding => YPR081C_complex  (cytoplasm)

12895. YPR081C complex degradation_cytoplasm (YPR081C_complex_degradation_cytoplasm)
   YPR081C_complex => 2 YPR081C_subunit  (cytoplasm)

12896. degradation of YPR081C Peptide (YPR081C_subunit_degradation)
   803 H2O + 803 ATP + YPR081C_subunit => 803 H+ + 803 phosphate + 46 L-glutamate + 18 L-methionine + 21 L-alanine + 25 L-glutamine + 803 ADP + 36 L-aspartate + 37 L-glycine + 36 L-arginine + 34 L-asparagine + 40 L-serine + 8 L-cysteine + 13 L-histidine + 44 L-isoleucine + 25 L-proline + 38 L-threonine + 6 L-tryptophan + 13 L-tyrosine + 58 L-leucine + 46 L-lysine + 39 L-phenylalanine + 35 L-valine  (cytoplasm)
   Genes: Proteasome

12897. YPR081C Misfolding degradation (YPR081C_degradation_misfolding_cytoplasm)
   YPR081C_misfolding => YPR081C_subunit  (cytoplasm)

12898. biosynthesis of YPR113W Peptide (YPR113W_translation)
   914 H2O + 472 ATP + 442 GTP + 6 Ala-tRNA(GCA) + 8 Ala-tRNA(GCC) + 2 Ala-tRNA(GCG) + 3 Ala-tRNA(GCU) + 5 Arg-tRNA(AGA) + Arg-tRNA(CGU) + 5 Asn-tRNA(AAC) + 6 Asn-tRNA(AAU) + 5 Asp-tRNA(GAC) + 3 Asp-tRNA(GAU) + 2 Gln-tRNA(CAA) + 5 Gln-tRNA(CAG) + 3 Glu-tRNA(GAA) + 3 Glu-tRNA(GAG) + 3 Gly-tRNA(GGC) + 6 Gly-tRNA(GGU) + 3 His-tRNA(CAC) + 3 His-tRNA(CAU) + Ile-tRNA(AUA) + 4 Ile-tRNA(AUC) + 3 Ile-tRNA(AUU) + 4 Leu-tRNA(CUA) + 7 Leu-tRNA(CUG) + 2 Leu-tRNA(CUU) + 4 Leu-tRNA(UUA) + 8 Leu-tRNA(UUG) + 3 Lys-tRNA(AAA) + 9 Lys-tRNA(AAG) + Met1-tRNA(AUG1) + 7 Met2-tRNA(AUG) + 8 Phe-tRNA(UUC) + 5 Phe-tRNA(UUU) + Pro-tRNA(CCA) + 2 Pro-tRNA(CCC) + 2 Pro-tRNA(CCU) + 3 Ser-tRNA(UCA) + 3 Ser-tRNA(UCC) + Ser-tRNA(UCG) + 3 Ser-tRNA(UCU) + 4 Thr-tRNA(ACA) + 6 Thr-tRNA(ACC) + 6 Thr-tRNA(ACU) + 4 Trp-tRNA(UGG) + 7 Tyr-tRNA(UAC) + 6 Tyr-tRNA(UAU) + Val-tRNA(GUA) + Val-tRNA(GUC) + 3 Val-tRNA(GUG) + 10 Val-tRNA(GUU) + Arg-tRNA(AGG) + Cys-tRNA(UGC) + 4 Cys-tRNA(UGU) + 2 Gly-tRNA(GGA) + 9 Ser-tRNA(AGU) + 2 Thr-tRNA(ACG) => 914 H+ + 914 phosphate + 472 ADP + 442 GDP + 3 tRNA(AAA) + 5 tRNA(AAC) + 9 tRNA(AAG) + 6 tRNA(AAU) + 4 tRNA(ACA) + 6 tRNA(ACC) + 6 tRNA(ACU) + 5 tRNA(AGA) + tRNA(AUA) + 4 tRNA(AUC) + 7 tRNA(AUG) + tRNA(AUG1) + 3 tRNA(AUU) + 2 tRNA(CAA) + 3 tRNA(CAC) + 5 tRNA(CAG) + 3 tRNA(CAU) + tRNA(CCA) + 2 tRNA(CCC) + 2 tRNA(CCU) + tRNA(CGU) + 4 tRNA(CUA) + 7 tRNA(CUG) + 2 tRNA(CUU) + 3 tRNA(GAA) + 5 tRNA(GAC) + 3 tRNA(GAG) + 3 tRNA(GAU) + 6 tRNA(GCA) + 8 tRNA(GCC) + 2 tRNA(GCG) + 3 tRNA(GCU) + 3 tRNA(GGC) + 6 tRNA(GGU) + tRNA(GUA) + tRNA(GUC) + 3 tRNA(GUG) + 10 tRNA(GUU) + 7 tRNA(UAC) + 6 tRNA(UAU) + 3 tRNA(UCA) + 3 tRNA(UCC) + tRNA(UCG) + 3 tRNA(UCU) + 4 tRNA(UGG) + 4 tRNA(UUA) + 8 tRNA(UUC) + 8 tRNA(UUG) + 5 tRNA(UUU) + 2 tRNA(ACG) + tRNA(AGG) + 9 tRNA(AGU) + 2 tRNA(GGA) + tRNA(UGC) + 4 tRNA(UGU) + YPR113W_peptide  (cytoplasm)
   Genes: Ribosome

12899. biosynthesis of YPR121W Peptide (YPR121W_translation)
   2356 H2O + 1210 ATP + 1146 GTP + 11 Ala-tRNA(GCA) + 13 Ala-tRNA(GCC) + 2 Ala-tRNA(GCG) + 16 Ala-tRNA(GCU) + 14 Arg-tRNA(AGA) + 2 Arg-tRNA(CGU) + 6 Asn-tRNA(AAC) + 18 Asn-tRNA(AAU) + 18 Asp-tRNA(GAC) + 16 Asp-tRNA(GAU) + 13 Gln-tRNA(CAA) + 3 Gln-tRNA(CAG) + 32 Glu-tRNA(GAA) + 4 Glu-tRNA(GAG) + 8 Gly-tRNA(GGC) + Gly-tRNA(GGG) + 17 Gly-tRNA(GGU) + 6 His-tRNA(CAC) + 5 His-tRNA(CAU) + 8 Ile-tRNA(AUA) + 13 Ile-tRNA(AUC) + 22 Ile-tRNA(AUU) + 8 Leu-tRNA(CUA) + 4 Leu-tRNA(CUC) + 3 Leu-tRNA(CUG) + 14 Leu-tRNA(CUU) + 17 Leu-tRNA(UUA) + 7 Leu-tRNA(UUG) + 18 Lys-tRNA(AAA) + 20 Lys-tRNA(AAG) + Met1-tRNA(AUG1) + 11 Met2-tRNA(AUG) + 7 Phe-tRNA(UUC) + 11 Phe-tRNA(UUU) + 15 Pro-tRNA(CCA) + 3 Pro-tRNA(CCC) + 8 Pro-tRNA(CCU) + 3 Ser-tRNA(AGC) + 5 Ser-tRNA(UCA) + 4 Ser-tRNA(UCC) + 17 Ser-tRNA(UCU) + 13 Thr-tRNA(ACA) + 5 Thr-tRNA(ACC) + 16 Thr-tRNA(ACU) + 4 Trp-tRNA(UGG) + 10 Tyr-tRNA(UAC) + 12 Tyr-tRNA(UAU) + 7 Val-tRNA(GUA) + 4 Val-tRNA(GUC) + 12 Val-tRNA(GUG) + 21 Val-tRNA(GUU) + 2 Arg-tRNA(AGG) + 3 Arg-tRNA(CGC) + 11 Cys-tRNA(UGC) + 11 Cys-tRNA(UGU) + 9 Gly-tRNA(GGA) + Pro-tRNA(CCG) + 4 Ser-tRNA(AGU) + 3 Thr-tRNA(ACG) => 2356 H+ + 2356 phosphate + 1210 ADP + 1146 GDP + 18 tRNA(AAA) + 6 tRNA(AAC) + 20 tRNA(AAG) + 18 tRNA(AAU) + 13 tRNA(ACA) + 5 tRNA(ACC) + 16 tRNA(ACU) + 14 tRNA(AGA) + 3 tRNA(AGC) + 8 tRNA(AUA) + 13 tRNA(AUC) + 11 tRNA(AUG) + tRNA(AUG1) + 22 tRNA(AUU) + 13 tRNA(CAA) + 6 tRNA(CAC) + 3 tRNA(CAG) + 5 tRNA(CAU) + 15 tRNA(CCA) + 3 tRNA(CCC) + 8 tRNA(CCU) + 2 tRNA(CGU) + 8 tRNA(CUA) + 4 tRNA(CUC) + 3 tRNA(CUG) + 14 tRNA(CUU) + 32 tRNA(GAA) + 18 tRNA(GAC) + 4 tRNA(GAG) + 16 tRNA(GAU) + 11 tRNA(GCA) + 13 tRNA(GCC) + 2 tRNA(GCG) + 16 tRNA(GCU) + 8 tRNA(GGC) + tRNA(GGG) + 17 tRNA(GGU) + 7 tRNA(GUA) + 4 tRNA(GUC) + 12 tRNA(GUG) + 21 tRNA(GUU) + 10 tRNA(UAC) + 12 tRNA(UAU) + 5 tRNA(UCA) + 4 tRNA(UCC) + 17 tRNA(UCU) + 4 tRNA(UGG) + 17 tRNA(UUA) + 7 tRNA(UUC) + 7 tRNA(UUG) + 11 tRNA(UUU) + 3 tRNA(ACG) + 2 tRNA(AGG) + 4 tRNA(AGU) + tRNA(CCG) + 3 tRNA(CGC) + 9 tRNA(GGA) + 11 tRNA(UGC) + 11 tRNA(UGU) + YPR121W_peptide  (cytoplasm)
   Genes: Ribosome

12900. YPR121W folding (YPR121W_folding_cytoplasm)
   YPR121W_peptide => YPR121W_folding  (cytoplasm)

12901. YPR121W Misfolding (YPR121W_misfolding_cytoplasm)
   YPR121W_folding => YPR121W_misfolding  (cytoplasm)

12902. YPR121W refolding (YPR121W_refolding_cytoplasm)
   YPR121W_misfolding => YPR121W_folding  (cytoplasm)

12903. YPR121W complex formation from its foldings (YPR121W_complex_formation_cytoplasm)
   YPR121W_folding => YPR121W_complex  (cytoplasm)

12904. YPR121W complex degradation_cytoplasm (YPR121W_complex_degradation_cytoplasm)
   YPR121W_complex => YPR121W_subunit  (cytoplasm)

12905. degradation of YPR121W Peptide (YPR121W_subunit_degradation)
   743 H2O + 743 ATP + YPR121W_subunit => 743 H+ + 743 phosphate + 36 L-glutamate + 12 L-methionine + 42 L-alanine + 16 L-glutamine + 743 ADP + 34 L-aspartate + 35 L-glycine + 21 L-arginine + 24 L-asparagine + 33 L-serine + 22 L-cysteine + 11 L-histidine + 43 L-isoleucine + 27 L-proline + 37 L-threonine + 4 L-tryptophan + 22 L-tyrosine + 53 L-leucine + 38 L-lysine + 18 L-phenylalanine + 44 L-valine  (cytoplasm)
   Genes: Proteasome

12906. YPR121W Misfolding degradation (YPR121W_degradation_misfolding_cytoplasm)
   YPR121W_misfolding => YPR121W_subunit  (cytoplasm)

12907. biosynthesis of YPR128C Peptide (YPR128C_translation)
   1399 H2O + 741 ATP + 658 GTP + 8 Ala-tRNA(GCA) + 5 Ala-tRNA(GCC) + Ala-tRNA(GCG) + 11 Ala-tRNA(GCU) + 6 Arg-tRNA(AGA) + Arg-tRNA(CGU) + 6 Asn-tRNA(AAC) + 9 Asn-tRNA(AAU) + 3 Asp-tRNA(GAC) + 5 Asp-tRNA(GAU) + 14 Gln-tRNA(CAA) + 2 Gln-tRNA(CAG) + 9 Glu-tRNA(GAA) + 3 Glu-tRNA(GAG) + 3 Gly-tRNA(GGC) + 3 Gly-tRNA(GGG) + 10 Gly-tRNA(GGU) + His-tRNA(CAC) + 4 His-tRNA(CAU) + 6 Ile-tRNA(AUA) + 4 Ile-tRNA(AUC) + 10 Ile-tRNA(AUU) + 6 Leu-tRNA(CUA) + 7 Leu-tRNA(CUG) + 7 Leu-tRNA(CUU) + 8 Leu-tRNA(UUA) + 12 Leu-tRNA(UUG) + 12 Lys-tRNA(AAA) + 12 Lys-tRNA(AAG) + Met1-tRNA(AUG1) + 7 Met2-tRNA(AUG) + 9 Phe-tRNA(UUC) + 11 Phe-tRNA(UUU) + 3 Pro-tRNA(CCC) + 5 Pro-tRNA(CCU) + Ser-tRNA(AGC) + 4 Ser-tRNA(UCA) + 5 Ser-tRNA(UCC) + 4 Ser-tRNA(UCG) + 12 Ser-tRNA(UCU) + 10 Thr-tRNA(ACA) + Thr-tRNA(ACC) + 9 Thr-tRNA(ACU) + 3 Trp-tRNA(UGG) + 6 Tyr-tRNA(UAC) + 5 Tyr-tRNA(UAU) + 5 Val-tRNA(GUA) + 6 Val-tRNA(GUC) + 5 Val-tRNA(GUG) + 8 Val-tRNA(GUU) + 2 Arg-tRNA(AGG) + 2 Arg-tRNA(CGC) + Cys-tRNA(UGC) + 4 Gly-tRNA(GGA) + Pro-tRNA(CCG) + 5 Ser-tRNA(AGU) + 5 Thr-tRNA(ACG) => 1399 H+ + 1399 phosphate + 741 ADP + 658 GDP + 12 tRNA(AAA) + 6 tRNA(AAC) + 12 tRNA(AAG) + 9 tRNA(AAU) + 10 tRNA(ACA) + tRNA(ACC) + 9 tRNA(ACU) + 6 tRNA(AGA) + tRNA(AGC) + 6 tRNA(AUA) + 4 tRNA(AUC) + 7 tRNA(AUG) + tRNA(AUG1) + 10 tRNA(AUU) + 14 tRNA(CAA) + tRNA(CAC) + 2 tRNA(CAG) + 4 tRNA(CAU) + 3 tRNA(CCC) + 5 tRNA(CCU) + tRNA(CGU) + 6 tRNA(CUA) + 7 tRNA(CUG) + 7 tRNA(CUU) + 9 tRNA(GAA) + 3 tRNA(GAC) + 3 tRNA(GAG) + 5 tRNA(GAU) + 8 tRNA(GCA) + 5 tRNA(GCC) + tRNA(GCG) + 11 tRNA(GCU) + 3 tRNA(GGC) + 3 tRNA(GGG) + 10 tRNA(GGU) + 5 tRNA(GUA) + 6 tRNA(GUC) + 5 tRNA(GUG) + 8 tRNA(GUU) + 6 tRNA(UAC) + 5 tRNA(UAU) + 4 tRNA(UCA) + 5 tRNA(UCC) + 4 tRNA(UCG) + 12 tRNA(UCU) + 3 tRNA(UGG) + 8 tRNA(UUA) + 9 tRNA(UUC) + 12 tRNA(UUG) + 11 tRNA(UUU) + 5 tRNA(ACG) + 2 tRNA(AGG) + 5 tRNA(AGU) + tRNA(CCG) + 2 tRNA(CGC) + 4 tRNA(GGA) + tRNA(UGC) + YPR128C_peptide  (cytoplasm)
   Genes: Ribosome

12908. biosynthesis of YPR138C Peptide (YPR138C_translation)
   2445 H2O + 1465 ATP + 980 GTP + 10 Ala-tRNA(GCA) + 14 Ala-tRNA(GCC) + 6 Ala-tRNA(GCG) + 18 Ala-tRNA(GCU) + 9 Arg-tRNA(AGA) + 11 Asn-tRNA(AAC) + 10 Asn-tRNA(AAU) + 4 Asp-tRNA(GAC) + 15 Asp-tRNA(GAU) + 9 Gln-tRNA(CAA) + Gln-tRNA(CAG) + 12 Glu-tRNA(GAA) + 5 Glu-tRNA(GAG) + 12 Gly-tRNA(GGC) + 6 Gly-tRNA(GGG) + 25 Gly-tRNA(GGU) + 2 His-tRNA(CAC) + 8 His-tRNA(CAU) + 8 Ile-tRNA(AUA) + 9 Ile-tRNA(AUC) + 16 Ile-tRNA(AUU) + 7 Leu-tRNA(CUA) + 2 Leu-tRNA(CUC) + 7 Leu-tRNA(CUG) + 6 Leu-tRNA(CUU) + 13 Leu-tRNA(UUA) + 13 Leu-tRNA(UUG) + 13 Lys-tRNA(AAA) + 5 Lys-tRNA(AAG) + Met1-tRNA(AUG1) + 13 Met2-tRNA(AUG) + 10 Phe-tRNA(UUC) + 16 Phe-tRNA(UUU) + 4 Pro-tRNA(CCA) + Pro-tRNA(CCC) + 4 Pro-tRNA(CCU) + 5 Ser-tRNA(AGC) + 6 Ser-tRNA(UCA) + 9 Ser-tRNA(UCC) + 2 Ser-tRNA(UCG) + 10 Ser-tRNA(UCU) + 10 Thr-tRNA(ACA) + 2 Thr-tRNA(ACC) + 12 Thr-tRNA(ACU) + 17 Trp-tRNA(UGG) + 5 Tyr-tRNA(UAC) + 19 Tyr-tRNA(UAU) + 8 Val-tRNA(GUA) + 6 Val-tRNA(GUC) + 8 Val-tRNA(GUG) + 12 Val-tRNA(GUU) + 2 Arg-tRNA(AGG) + Arg-tRNA(CGG) + 3 Cys-tRNA(UGC) + 8 Cys-tRNA(UGU) + 5 Gly-tRNA(GGA) + 2 Pro-tRNA(CCG) + 4 Ser-tRNA(AGU) + 7 Thr-tRNA(ACG) + Arg-tRNA(CGA) => 2445 H+ + 2445 phosphate + 1465 ADP + 980 GDP + 13 tRNA(AAA) + 11 tRNA(AAC) + 5 tRNA(AAG) + 10 tRNA(AAU) + 10 tRNA(ACA) + 2 tRNA(ACC) + 12 tRNA(ACU) + 9 tRNA(AGA) + 5 tRNA(AGC) + 8 tRNA(AUA) + 9 tRNA(AUC) + 13 tRNA(AUG) + tRNA(AUG1) + 16 tRNA(AUU) + 9 tRNA(CAA) + 2 tRNA(CAC) + tRNA(CAG) + 8 tRNA(CAU) + 4 tRNA(CCA) + tRNA(CCC) + 4 tRNA(CCU) + 7 tRNA(CUA) + 2 tRNA(CUC) + 7 tRNA(CUG) + 6 tRNA(CUU) + 12 tRNA(GAA) + 4 tRNA(GAC) + 5 tRNA(GAG) + 15 tRNA(GAU) + 10 tRNA(GCA) + 14 tRNA(GCC) + 6 tRNA(GCG) + 18 tRNA(GCU) + 12 tRNA(GGC) + 6 tRNA(GGG) + 25 tRNA(GGU) + 8 tRNA(GUA) + 6 tRNA(GUC) + 8 tRNA(GUG) + 12 tRNA(GUU) + 5 tRNA(UAC) + 19 tRNA(UAU) + 6 tRNA(UCA) + 9 tRNA(UCC) + 2 tRNA(UCG) + 10 tRNA(UCU) + 17 tRNA(UGG) + 13 tRNA(UUA) + 10 tRNA(UUC) + 13 tRNA(UUG) + 16 tRNA(UUU) + 7 tRNA(ACG) + 2 tRNA(AGG) + 4 tRNA(AGU) + 2 tRNA(CCG) + tRNA(CGG) + 5 tRNA(GGA) + 3 tRNA(UGC) + 8 tRNA(UGU) + tRNA(CGA) + YPR138C_peptide  (cytoplasm)
   Genes: Ribosome

12909. YPR138C folding (YPR138C_folding_cytoplasm)
   YPR138C_peptide => YPR138C_folding  (cytoplasm)

12910. YPR138C Misfolding (YPR138C_misfolding_cytoplasm)
   YPR138C_folding => YPR138C_misfolding  (cytoplasm)

12911. YPR138C refolding (YPR138C_refolding_cytoplasm)
   YPR138C_misfolding => YPR138C_folding  (cytoplasm)

12912. YPR138C complex formation from its foldings (YPR138C_complex_formation_cytoplasm)
   YPR138C_folding => YPR138C_complex  (cytoplasm)

12913. YPR138C complex degradation_cytoplasm (YPR138C_complex_degradation_cytoplasm)
   YPR138C_complex => YPR138C_subunit  (cytoplasm)

12914. degradation of YPR138C Peptide (YPR138C_subunit_degradation)
   635 H2O + 635 ATP + YPR138C_subunit => 635 H+ + 635 phosphate + 17 L-glutamate + 14 L-methionine + 48 L-alanine + 10 L-glutamine + 635 ADP + 19 L-aspartate + 48 L-glycine + 13 L-arginine + 21 L-asparagine + 36 L-serine + 11 L-cysteine + 10 L-histidine + 33 L-isoleucine + 11 L-proline + 31 L-threonine + 17 L-tryptophan + 24 L-tyrosine + 48 L-leucine + 18 L-lysine + 26 L-phenylalanine + 34 L-valine  (cytoplasm)
   Genes: Proteasome

12915. YPR138C Misfolding degradation (YPR138C_degradation_misfolding_cytoplasm)
   YPR138C_misfolding => YPR138C_subunit  (cytoplasm)

12916. biosynthesis of YPR140W Peptide (YPR140W_translation)
   1651 H2O + 887 ATP + 764 GTP + 6 Ala-tRNA(GCA) + 6 Ala-tRNA(GCC) + Ala-tRNA(GCG) + 4 Ala-tRNA(GCU) + 16 Arg-tRNA(AGA) + Arg-tRNA(CGU) + 6 Asn-tRNA(AAC) + 11 Asn-tRNA(AAU) + 9 Asp-tRNA(GAC) + 14 Asp-tRNA(GAU) + 7 Gln-tRNA(CAA) + 24 Glu-tRNA(GAA) + 3 Glu-tRNA(GAG) + 5 Gly-tRNA(GGC) + 3 Gly-tRNA(GGG) + 9 Gly-tRNA(GGU) + His-tRNA(CAC) + 5 His-tRNA(CAU) + 10 Ile-tRNA(AUA) + 2 Ile-tRNA(AUC) + 6 Ile-tRNA(AUU) + 6 Leu-tRNA(CUA) + Leu-tRNA(CUC) + 5 Leu-tRNA(CUG) + 7 Leu-tRNA(CUU) + 13 Leu-tRNA(UUA) + 8 Leu-tRNA(UUG) + 19 Lys-tRNA(AAA) + 7 Lys-tRNA(AAG) + Met1-tRNA(AUG1) + 8 Met2-tRNA(AUG) + 5 Phe-tRNA(UUC) + 18 Phe-tRNA(UUU) + 10 Pro-tRNA(CCA) + 6 Pro-tRNA(CCC) + 7 Pro-tRNA(CCU) + 3 Ser-tRNA(AGC) + 8 Ser-tRNA(UCA) + 4 Ser-tRNA(UCC) + 4 Ser-tRNA(UCG) + 10 Ser-tRNA(UCU) + 8 Thr-tRNA(ACA) + 5 Thr-tRNA(ACC) + 2 Thr-tRNA(ACU) + 10 Trp-tRNA(UGG) + 3 Tyr-tRNA(UAC) + 9 Tyr-tRNA(UAU) + 4 Val-tRNA(GUA) + 9 Val-tRNA(GUC) + Val-tRNA(GUG) + 7 Val-tRNA(GUU) + 8 Arg-tRNA(AGG) + 2 Arg-tRNA(CGC) + Arg-tRNA(CGG) + 2 Cys-tRNA(UGC) + 2 Gly-tRNA(GGA) + 4 Pro-tRNA(CCG) + 2 Ser-tRNA(AGU) + 3 Thr-tRNA(ACG) => 1651 H+ + 1651 phosphate + 887 ADP + 764 GDP + 19 tRNA(AAA) + 6 tRNA(AAC) + 7 tRNA(AAG) + 11 tRNA(AAU) + 8 tRNA(ACA) + 5 tRNA(ACC) + 2 tRNA(ACU) + 16 tRNA(AGA) + 3 tRNA(AGC) + 10 tRNA(AUA) + 2 tRNA(AUC) + 8 tRNA(AUG) + tRNA(AUG1) + 6 tRNA(AUU) + 7 tRNA(CAA) + tRNA(CAC) + 5 tRNA(CAU) + 10 tRNA(CCA) + 6 tRNA(CCC) + 7 tRNA(CCU) + tRNA(CGU) + 6 tRNA(CUA) + tRNA(CUC) + 5 tRNA(CUG) + 7 tRNA(CUU) + 24 tRNA(GAA) + 9 tRNA(GAC) + 3 tRNA(GAG) + 14 tRNA(GAU) + 6 tRNA(GCA) + 6 tRNA(GCC) + tRNA(GCG) + 4 tRNA(GCU) + 5 tRNA(GGC) + 3 tRNA(GGG) + 9 tRNA(GGU) + 4 tRNA(GUA) + 9 tRNA(GUC) + tRNA(GUG) + 7 tRNA(GUU) + 3 tRNA(UAC) + 9 tRNA(UAU) + 8 tRNA(UCA) + 4 tRNA(UCC) + 4 tRNA(UCG) + 10 tRNA(UCU) + 10 tRNA(UGG) + 13 tRNA(UUA) + 5 tRNA(UUC) + 8 tRNA(UUG) + 18 tRNA(UUU) + 3 tRNA(ACG) + 8 tRNA(AGG) + 2 tRNA(AGU) + 4 tRNA(CCG) + 2 tRNA(CGC) + tRNA(CGG) + 2 tRNA(GGA) + 2 tRNA(UGC) + YPR140W_peptide  (cytoplasm)
   Genes: Ribosome

12917. biosynthesis of YPR145W Peptide (YPR145W_translation)
   2345 H2O + 1199 ATP + 1146 GTP + 14 Ala-tRNA(GCA) + 16 Ala-tRNA(GCC) + Ala-tRNA(GCG) + 23 Ala-tRNA(GCU) + 19 Arg-tRNA(AGA) + 7 Arg-tRNA(CGU) + 7 Asn-tRNA(AAC) + 3 Asn-tRNA(AAU) + 25 Asp-tRNA(GAC) + 20 Asp-tRNA(GAU) + 14 Gln-tRNA(CAA) + 34 Glu-tRNA(GAA) + 4 Glu-tRNA(GAG) + 2 Gly-tRNA(GGC) + Gly-tRNA(GGG) + 26 Gly-tRNA(GGU) + 9 His-tRNA(CAC) + 10 His-tRNA(CAU) + 2 Ile-tRNA(AUA) + 19 Ile-tRNA(AUC) + 19 Ile-tRNA(AUU) + 13 Leu-tRNA(CUA) + Leu-tRNA(CUC) + 2 Leu-tRNA(CUG) + 2 Leu-tRNA(CUU) + 13 Leu-tRNA(UUA) + 14 Leu-tRNA(UUG) + 12 Lys-tRNA(AAA) + 26 Lys-tRNA(AAG) + Met1-tRNA(AUG1) + 13 Met2-tRNA(AUG) + 13 Phe-tRNA(UUC) + 10 Phe-tRNA(UUU) + 23 Pro-tRNA(CCA) + 6 Pro-tRNA(CCU) + 4 Ser-tRNA(UCA) + 17 Ser-tRNA(UCC) + Ser-tRNA(UCG) + 9 Ser-tRNA(UCU) + 7 Thr-tRNA(ACA) + 10 Thr-tRNA(ACC) + 15 Thr-tRNA(ACU) + 11 Trp-tRNA(UGG) + 16 Tyr-tRNA(UAC) + 7 Tyr-tRNA(UAU) + Val-tRNA(GUA) + 6 Val-tRNA(GUC) + 6 Val-tRNA(GUG) + 11 Val-tRNA(GUU) + 2 Arg-tRNA(AGG) + 2 Arg-tRNA(CGC) + Cys-tRNA(UGC) + 8 Cys-tRNA(UGU) + 6 Gly-tRNA(GGA) + Pro-tRNA(CCG) + 5 Ser-tRNA(AGU) + 2 Thr-tRNA(ACG) => 2345 H+ + 2345 phosphate + 1199 ADP + 1146 GDP + 12 tRNA(AAA) + 7 tRNA(AAC) + 26 tRNA(AAG) + 3 tRNA(AAU) + 7 tRNA(ACA) + 10 tRNA(ACC) + 15 tRNA(ACU) + 19 tRNA(AGA) + 2 tRNA(AUA) + 19 tRNA(AUC) + 13 tRNA(AUG) + tRNA(AUG1) + 19 tRNA(AUU) + 14 tRNA(CAA) + 9 tRNA(CAC) + 10 tRNA(CAU) + 23 tRNA(CCA) + 6 tRNA(CCU) + 7 tRNA(CGU) + 13 tRNA(CUA) + tRNA(CUC) + 2 tRNA(CUG) + 2 tRNA(CUU) + 34 tRNA(GAA) + 25 tRNA(GAC) + 4 tRNA(GAG) + 20 tRNA(GAU) + 14 tRNA(GCA) + 16 tRNA(GCC) + tRNA(GCG) + 23 tRNA(GCU) + 2 tRNA(GGC) + tRNA(GGG) + 26 tRNA(GGU) + tRNA(GUA) + 6 tRNA(GUC) + 6 tRNA(GUG) + 11 tRNA(GUU) + 16 tRNA(UAC) + 7 tRNA(UAU) + 4 tRNA(UCA) + 17 tRNA(UCC) + tRNA(UCG) + 9 tRNA(UCU) + 11 tRNA(UGG) + 13 tRNA(UUA) + 13 tRNA(UUC) + 14 tRNA(UUG) + 10 tRNA(UUU) + 2 tRNA(ACG) + 2 tRNA(AGG) + 5 tRNA(AGU) + tRNA(CCG) + 2 tRNA(CGC) + 6 tRNA(GGA) + tRNA(UGC) + 8 tRNA(UGU) + YPR145W_peptide  (cytoplasm)
   Genes: Ribosome

12918. YPR145W folding (YPR145W_folding_cytoplasm)
   YPR145W_peptide => YPR145W_folding  (cytoplasm)

12919. YPR145W Misfolding (YPR145W_misfolding_cytoplasm)
   YPR145W_folding => YPR145W_misfolding  (cytoplasm)

12920. YPR145W refolding (YPR145W_refolding_cytoplasm)
   YPR145W_misfolding => YPR145W_folding  (cytoplasm)

12921. YPR145W complex formation from its foldings (YPR145W_complex_formation_cytoplasm)
   YPR145W_folding => YPR145W_complex  (cytoplasm)

12922. YPR145W complex degradation_cytoplasm (YPR145W_complex_degradation_cytoplasm)
   YPR145W_complex => YPR145W_subunit  (cytoplasm)

12923. degradation of YPR145W Peptide (YPR145W_subunit_degradation)
   743 H2O + 743 ATP + YPR145W_subunit => 743 H+ + 743 phosphate + 38 L-glutamate + 14 L-methionine + 54 L-alanine + 14 L-glutamine + 743 ADP + 45 L-aspartate + 35 L-glycine + 30 L-arginine + 10 L-asparagine + 36 L-serine + 9 L-cysteine + 19 L-histidine + 40 L-isoleucine + 30 L-proline + 34 L-threonine + 11 L-tryptophan + 23 L-tyrosine + 45 L-leucine + 38 L-lysine + 23 L-phenylalanine + 24 L-valine  (cytoplasm)
   Genes: Proteasome

12924. YPR145W Misfolding degradation (YPR145W_degradation_misfolding_cytoplasm)
   YPR145W_misfolding => YPR145W_subunit  (cytoplasm)

12925. biosynthesis of YPR156C Peptide (YPR156C_translation)
   3011 H2O + 1765 ATP + 1246 GTP + 5 Ala-tRNA(GCA) + 12 Ala-tRNA(GCC) + 5 Ala-tRNA(GCG) + 35 Ala-tRNA(GCU) + 14 Arg-tRNA(AGA) + 5 Arg-tRNA(CGU) + 8 Asn-tRNA(AAC) + 15 Asn-tRNA(AAU) + 6 Asp-tRNA(GAC) + 14 Asp-tRNA(GAU) + 8 Gln-tRNA(CAA) + 7 Gln-tRNA(CAG) + 27 Glu-tRNA(GAA) + 2 Glu-tRNA(GAG) + 5 Gly-tRNA(GGC) + 4 Gly-tRNA(GGG) + 36 Gly-tRNA(GGU) + 2 His-tRNA(CAC) + 5 His-tRNA(CAU) + 4 Ile-tRNA(AUA) + 14 Ile-tRNA(AUC) + 26 Ile-tRNA(AUU) + 10 Leu-tRNA(CUA) + 8 Leu-tRNA(CUG) + 5 Leu-tRNA(CUU) + 18 Leu-tRNA(UUA) + 19 Leu-tRNA(UUG) + 10 Lys-tRNA(AAA) + 17 Lys-tRNA(AAG) + Met1-tRNA(AUG1) + 17 Met2-tRNA(AUG) + 18 Phe-tRNA(UUC) + 15 Phe-tRNA(UUU) + 9 Pro-tRNA(CCA) + 5 Pro-tRNA(CCC) + 20 Pro-tRNA(CCU) + 2 Ser-tRNA(AGC) + 8 Ser-tRNA(UCA) + 11 Ser-tRNA(UCC) + 5 Ser-tRNA(UCG) + 22 Ser-tRNA(UCU) + 5 Thr-tRNA(ACA) + 8 Thr-tRNA(ACC) + 14 Thr-tRNA(ACU) + 13 Trp-tRNA(UGG) + 17 Tyr-tRNA(UAC) + 10 Tyr-tRNA(UAU) + 2 Val-tRNA(GUA) + 10 Val-tRNA(GUC) + 6 Val-tRNA(GUG) + 25 Val-tRNA(GUU) + Arg-tRNA(AGG) + Arg-tRNA(CGG) + 2 Cys-tRNA(UGC) + 9 Cys-tRNA(UGU) + 3 Gly-tRNA(GGA) + 2 Pro-tRNA(CCG) + 12 Ser-tRNA(AGU) + 3 Thr-tRNA(ACG) => 3011 H+ + 3011 phosphate + 1765 ADP + 1246 GDP + 10 tRNA(AAA) + 8 tRNA(AAC) + 17 tRNA(AAG) + 15 tRNA(AAU) + 5 tRNA(ACA) + 8 tRNA(ACC) + 14 tRNA(ACU) + 14 tRNA(AGA) + 2 tRNA(AGC) + 4 tRNA(AUA) + 14 tRNA(AUC) + 17 tRNA(AUG) + tRNA(AUG1) + 26 tRNA(AUU) + 8 tRNA(CAA) + 2 tRNA(CAC) + 7 tRNA(CAG) + 5 tRNA(CAU) + 9 tRNA(CCA) + 5 tRNA(CCC) + 20 tRNA(CCU) + 5 tRNA(CGU) + 10 tRNA(CUA) + 8 tRNA(CUG) + 5 tRNA(CUU) + 27 tRNA(GAA) + 6 tRNA(GAC) + 2 tRNA(GAG) + 14 tRNA(GAU) + 5 tRNA(GCA) + 12 tRNA(GCC) + 5 tRNA(GCG) + 35 tRNA(GCU) + 5 tRNA(GGC) + 4 tRNA(GGG) + 36 tRNA(GGU) + 2 tRNA(GUA) + 10 tRNA(GUC) + 6 tRNA(GUG) + 25 tRNA(GUU) + 17 tRNA(UAC) + 10 tRNA(UAU) + 8 tRNA(UCA) + 11 tRNA(UCC) + 5 tRNA(UCG) + 22 tRNA(UCU) + 13 tRNA(UGG) + 18 tRNA(UUA) + 18 tRNA(UUC) + 19 tRNA(UUG) + 15 tRNA(UUU) + 3 tRNA(ACG) + tRNA(AGG) + 12 tRNA(AGU) + 2 tRNA(CCG) + tRNA(CGG) + 3 tRNA(GGA) + 2 tRNA(UGC) + 9 tRNA(UGU) + YPR156C_peptide  (cytoplasm)
   Genes: Ribosome

12926. YPR156C folding (YPR156C_folding_cytoplasm)
   YPR156C_peptide => YPR156C_folding  (cytoplasm)

12927. YPR156C Misfolding (YPR156C_misfolding_cytoplasm)
   YPR156C_folding => YPR156C_misfolding  (cytoplasm)

12928. YPR156C refolding (YPR156C_refolding_cytoplasm)
   YPR156C_misfolding => YPR156C_folding  (cytoplasm)

12929. YPR156C complex formation from its foldings (YPR156C_complex_formation_cytoplasm)
   YPR156C_folding => YPR156C_complex  (cytoplasm)

12930. YPR156C complex degradation_cytoplasm (YPR156C_complex_degradation_cytoplasm)
   YPR156C_complex => YPR156C_subunit  (cytoplasm)

12931. degradation of YPR156C Peptide (YPR156C_subunit_degradation)
   808 H2O + 808 ATP + YPR156C_subunit => 808 H+ + 808 phosphate + 29 L-glutamate + 18 L-methionine + 57 L-alanine + 15 L-glutamine + 808 ADP + 20 L-aspartate + 48 L-glycine + 21 L-arginine + 23 L-asparagine + 60 L-serine + 11 L-cysteine + 7 L-histidine + 44 L-isoleucine + 36 L-proline + 30 L-threonine + 13 L-tryptophan + 27 L-tyrosine + 60 L-leucine + 27 L-lysine + 33 L-phenylalanine + 43 L-valine  (cytoplasm)
   Genes: Proteasome

12932. YPR156C Misfolding degradation (YPR156C_degradation_misfolding_cytoplasm)
   YPR156C_misfolding => YPR156C_subunit  (cytoplasm)

12933. biosynthesis of YPR159W Peptide (YPR159W_translation)
   3319 H2O + 1877 ATP + 1442 GTP + 7 Ala-tRNA(GCA) + 10 Ala-tRNA(GCC) + 3 Ala-tRNA(GCG) + 22 Ala-tRNA(GCU) + 16 Arg-tRNA(AGA) + 3 Arg-tRNA(CGU) + 17 Asn-tRNA(AAC) + 29 Asn-tRNA(AAU) + 16 Asp-tRNA(GAC) + 43 Asp-tRNA(GAU) + 19 Gln-tRNA(CAA) + 8 Gln-tRNA(CAG) + 26 Glu-tRNA(GAA) + 7 Glu-tRNA(GAG) + 8 Gly-tRNA(GGC) + 6 Gly-tRNA(GGG) + 35 Gly-tRNA(GGU) + 5 His-tRNA(CAC) + 10 His-tRNA(CAU) + 6 Ile-tRNA(AUA) + 7 Ile-tRNA(AUC) + 21 Ile-tRNA(AUU) + 10 Leu-tRNA(CUA) + 3 Leu-tRNA(CUC) + 9 Leu-tRNA(CUG) + 5 Leu-tRNA(CUU) + 13 Leu-tRNA(UUA) + 15 Leu-tRNA(UUG) + 7 Lys-tRNA(AAA) + 13 Lys-tRNA(AAG) + Met1-tRNA(AUG1) + 12 Met2-tRNA(AUG) + 12 Phe-tRNA(UUC) + 21 Phe-tRNA(UUU) + 21 Pro-tRNA(CCA) + 5 Pro-tRNA(CCC) + 15 Pro-tRNA(CCU) + 4 Ser-tRNA(AGC) + 10 Ser-tRNA(UCA) + 11 Ser-tRNA(UCC) + 9 Ser-tRNA(UCG) + 29 Ser-tRNA(UCU) + 18 Thr-tRNA(ACA) + 6 Thr-tRNA(ACC) + 21 Thr-tRNA(ACU) + 14 Trp-tRNA(UGG) + 14 Tyr-tRNA(UAC) + 27 Tyr-tRNA(UAU) + 6 Val-tRNA(GUA) + 3 Val-tRNA(GUC) + 5 Val-tRNA(GUG) + 13 Val-tRNA(GUU) + 5 Arg-tRNA(AGG) + Arg-tRNA(CGC) + Arg-tRNA(CGG) + Cys-tRNA(UGC) + 5 Cys-tRNA(UGU) + 6 Gly-tRNA(GGA) + 5 Pro-tRNA(CCG) + 15 Ser-tRNA(AGU) + 5 Thr-tRNA(ACG) => 3319 H+ + 3319 phosphate + 1877 ADP + 1442 GDP + 7 tRNA(AAA) + 17 tRNA(AAC) + 13 tRNA(AAG) + 29 tRNA(AAU) + 18 tRNA(ACA) + 6 tRNA(ACC) + 21 tRNA(ACU) + 16 tRNA(AGA) + 4 tRNA(AGC) + 6 tRNA(AUA) + 7 tRNA(AUC) + 12 tRNA(AUG) + tRNA(AUG1) + 21 tRNA(AUU) + 19 tRNA(CAA) + 5 tRNA(CAC) + 8 tRNA(CAG) + 10 tRNA(CAU) + 21 tRNA(CCA) + 5 tRNA(CCC) + 15 tRNA(CCU) + 3 tRNA(CGU) + 10 tRNA(CUA) + 3 tRNA(CUC) + 9 tRNA(CUG) + 5 tRNA(CUU) + 26 tRNA(GAA) + 16 tRNA(GAC) + 7 tRNA(GAG) + 43 tRNA(GAU) + 7 tRNA(GCA) + 10 tRNA(GCC) + 3 tRNA(GCG) + 22 tRNA(GCU) + 8 tRNA(GGC) + 6 tRNA(GGG) + 35 tRNA(GGU) + 6 tRNA(GUA) + 3 tRNA(GUC) + 5 tRNA(GUG) + 13 tRNA(GUU) + 14 tRNA(UAC) + 27 tRNA(UAU) + 10 tRNA(UCA) + 11 tRNA(UCC) + 9 tRNA(UCG) + 29 tRNA(UCU) + 14 tRNA(UGG) + 13 tRNA(UUA) + 12 tRNA(UUC) + 15 tRNA(UUG) + 21 tRNA(UUU) + 5 tRNA(ACG) + 5 tRNA(AGG) + 15 tRNA(AGU) + 5 tRNA(CCG) + tRNA(CGC) + tRNA(CGG) + 6 tRNA(GGA) + tRNA(UGC) + 5 tRNA(UGU) + YPR159W_peptide  (cytoplasm)
   Genes: Ribosome

12934. biosynthesis of YPR160W Peptide (YPR160W_translation)
   3676 H2O + 1870 ATP + 1806 GTP + 12 Ala-tRNA(GCA) + 11 Ala-tRNA(GCC) + 4 Ala-tRNA(GCG) + 29 Ala-tRNA(GCU) + 19 Arg-tRNA(AGA) + 10 Arg-tRNA(CGU) + 24 Asn-tRNA(AAC) + 29 Asn-tRNA(AAU) + 25 Asp-tRNA(GAC) + 36 Asp-tRNA(GAU) + 23 Gln-tRNA(CAA) + 12 Gln-tRNA(CAG) + 50 Glu-tRNA(GAA) + 16 Glu-tRNA(GAG) + 6 Gly-tRNA(GGC) + 3 Gly-tRNA(GGG) + 35 Gly-tRNA(GGU) + 8 His-tRNA(CAC) + 11 His-tRNA(CAU) + 7 Ile-tRNA(AUA) + 25 Ile-tRNA(AUC) + 29 Ile-tRNA(AUU) + 9 Leu-tRNA(CUA) + Leu-tRNA(CUC) + 11 Leu-tRNA(CUG) + 8 Leu-tRNA(CUU) + 20 Leu-tRNA(UUA) + 34 Leu-tRNA(UUG) + 29 Lys-tRNA(AAA) + 34 Lys-tRNA(AAG) + Met1-tRNA(AUG1) + 17 Met2-tRNA(AUG) + 17 Phe-tRNA(UUC) + 26 Phe-tRNA(UUU) + 24 Pro-tRNA(CCA) + 4 Pro-tRNA(CCC) + 9 Pro-tRNA(CCU) + 2 Ser-tRNA(AGC) + 11 Ser-tRNA(UCA) + 8 Ser-tRNA(UCC) + 2 Ser-tRNA(UCG) + 15 Ser-tRNA(UCU) + 9 Thr-tRNA(ACA) + 12 Thr-tRNA(ACC) + 20 Thr-tRNA(ACU) + 17 Trp-tRNA(UGG) + 14 Tyr-tRNA(UAC) + 22 Tyr-tRNA(UAU) + 3 Val-tRNA(GUA) + 20 Val-tRNA(GUC) + 11 Val-tRNA(GUG) + 25 Val-tRNA(GUU) + 9 Arg-tRNA(AGG) + 2 Arg-tRNA(CGC) + Cys-tRNA(UGC) + 4 Cys-tRNA(UGU) + 4 Gly-tRNA(GGA) + 4 Pro-tRNA(CCG) + 15 Ser-tRNA(AGU) + 4 Thr-tRNA(ACG) => 3676 H+ + 3676 phosphate + 1870 ADP + 1806 GDP + 29 tRNA(AAA) + 24 tRNA(AAC) + 34 tRNA(AAG) + 29 tRNA(AAU) + 9 tRNA(ACA) + 12 tRNA(ACC) + 20 tRNA(ACU) + 19 tRNA(AGA) + 2 tRNA(AGC) + 7 tRNA(AUA) + 25 tRNA(AUC) + 17 tRNA(AUG) + tRNA(AUG1) + 29 tRNA(AUU) + 23 tRNA(CAA) + 8 tRNA(CAC) + 12 tRNA(CAG) + 11 tRNA(CAU) + 24 tRNA(CCA) + 4 tRNA(CCC) + 9 tRNA(CCU) + 10 tRNA(CGU) + 9 tRNA(CUA) + tRNA(CUC) + 11 tRNA(CUG) + 8 tRNA(CUU) + 50 tRNA(GAA) + 25 tRNA(GAC) + 16 tRNA(GAG) + 36 tRNA(GAU) + 12 tRNA(GCA) + 11 tRNA(GCC) + 4 tRNA(GCG) + 29 tRNA(GCU) + 6 tRNA(GGC) + 3 tRNA(GGG) + 35 tRNA(GGU) + 3 tRNA(GUA) + 20 tRNA(GUC) + 11 tRNA(GUG) + 25 tRNA(GUU) + 14 tRNA(UAC) + 22 tRNA(UAU) + 11 tRNA(UCA) + 8 tRNA(UCC) + 2 tRNA(UCG) + 15 tRNA(UCU) + 17 tRNA(UGG) + 20 tRNA(UUA) + 17 tRNA(UUC) + 34 tRNA(UUG) + 26 tRNA(UUU) + 4 tRNA(ACG) + 9 tRNA(AGG) + 15 tRNA(AGU) + 4 tRNA(CCG) + 2 tRNA(CGC) + 4 tRNA(GGA) + tRNA(UGC) + 4 tRNA(UGU) + YPR160W_peptide  (cytoplasm)
   Genes: Ribosome

12935. YPR160W folding (YPR160W_folding_cytoplasm)
   YPR160W_peptide => YPR160W_folding  (cytoplasm)

12936. YPR160W Misfolding (YPR160W_misfolding_cytoplasm)
   YPR160W_folding => YPR160W_misfolding  (cytoplasm)

12937. YPR160W refolding (YPR160W_refolding_cytoplasm)
   YPR160W_misfolding => YPR160W_folding  (cytoplasm)

12938. YPR160W complex formation from its foldings (YPR160W_complex_formation_cytoplasm)
   2 YPR160W_folding => YPR160W_complex  (cytoplasm)

12939. YPR160W complex degradation_cytoplasm (YPR160W_complex_degradation_cytoplasm)
   YPR160W_complex => 2 YPR160W_subunit  (cytoplasm)

12940. degradation of YPR160W Peptide (YPR160W_subunit_degradation)
   1172 H2O + 1172 ATP + YPR160W_subunit => 1172 H+ + 1172 phosphate + 66 L-glutamate + 18 L-methionine + 56 L-alanine + 35 L-glutamine + 1172 ADP + 61 L-aspartate + 48 L-glycine + 40 L-arginine + 53 L-asparagine + 53 L-serine + 5 L-cysteine + 19 L-histidine + 61 L-isoleucine + 41 L-proline + 45 L-threonine + 17 L-tryptophan + 36 L-tyrosine + 83 L-leucine + 63 L-lysine + 43 L-phenylalanine + 59 L-valine  (cytoplasm)
   Genes: Proteasome

12941. YPR160W Misfolding degradation (YPR160W_degradation_misfolding_cytoplasm)
   YPR160W_misfolding => YPR160W_subunit  (cytoplasm)

12942. biosynthesis of YPR167C Peptide (YPR167C_translation)
   1160 H2O + 636 ATP + 524 GTP + 6 Ala-tRNA(GCA) + 7 Ala-tRNA(GCC) + Ala-tRNA(GCG) + Ala-tRNA(GCU) + 5 Arg-tRNA(AGA) + Arg-tRNA(CGU) + 3 Asn-tRNA(AAC) + 8 Asn-tRNA(AAU) + 4 Asp-tRNA(GAC) + 13 Asp-tRNA(GAU) + 10 Gln-tRNA(CAA) + 5 Gln-tRNA(CAG) + 13 Glu-tRNA(GAA) + 9 Glu-tRNA(GAG) + 2 Gly-tRNA(GGC) + Gly-tRNA(GGG) + 5 Gly-tRNA(GGU) + 3 His-tRNA(CAC) + 7 His-tRNA(CAU) + 6 Ile-tRNA(AUA) + 5 Ile-tRNA(AUC) + 9 Ile-tRNA(AUU) + 5 Leu-tRNA(CUA) + 3 Leu-tRNA(CUG) + 4 Leu-tRNA(CUU) + 5 Leu-tRNA(UUA) + 8 Leu-tRNA(UUG) + 12 Lys-tRNA(AAA) + 10 Lys-tRNA(AAG) + Met1-tRNA(AUG1) + 2 Met2-tRNA(AUG) + 5 Phe-tRNA(UUC) + 6 Phe-tRNA(UUU) + 5 Pro-tRNA(CCA) + Pro-tRNA(CCC) + 3 Pro-tRNA(CCU) + Ser-tRNA(AGC) + 2 Ser-tRNA(UCA) + 3 Ser-tRNA(UCC) + 3 Ser-tRNA(UCG) + 3 Ser-tRNA(UCU) + 3 Thr-tRNA(ACA) + 4 Thr-tRNA(ACC) + 6 Thr-tRNA(ACU) + 5 Trp-tRNA(UGG) + 9 Tyr-tRNA(UAC) + 5 Tyr-tRNA(UAU) + 3 Val-tRNA(GUA) + 2 Val-tRNA(GUC) + 2 Val-tRNA(GUG) + 2 Val-tRNA(GUU) + Arg-tRNA(CGC) + 2 Cys-tRNA(UGU) + 5 Gly-tRNA(GGA) + Pro-tRNA(CCG) + Ser-tRNA(AGU) + 3 Thr-tRNA(ACG) + Arg-tRNA(CGA) => 1160 H+ + 1160 phosphate + 636 ADP + 524 GDP + 12 tRNA(AAA) + 3 tRNA(AAC) + 10 tRNA(AAG) + 8 tRNA(AAU) + 3 tRNA(ACA) + 4 tRNA(ACC) + 6 tRNA(ACU) + 5 tRNA(AGA) + tRNA(AGC) + 6 tRNA(AUA) + 5 tRNA(AUC) + 2 tRNA(AUG) + tRNA(AUG1) + 9 tRNA(AUU) + 10 tRNA(CAA) + 3 tRNA(CAC) + 5 tRNA(CAG) + 7 tRNA(CAU) + 5 tRNA(CCA) + tRNA(CCC) + 3 tRNA(CCU) + tRNA(CGU) + 5 tRNA(CUA) + 3 tRNA(CUG) + 4 tRNA(CUU) + 13 tRNA(GAA) + 4 tRNA(GAC) + 9 tRNA(GAG) + 13 tRNA(GAU) + 6 tRNA(GCA) + 7 tRNA(GCC) + tRNA(GCG) + tRNA(GCU) + 2 tRNA(GGC) + tRNA(GGG) + 5 tRNA(GGU) + 3 tRNA(GUA) + 2 tRNA(GUC) + 2 tRNA(GUG) + 2 tRNA(GUU) + 9 tRNA(UAC) + 5 tRNA(UAU) + 2 tRNA(UCA) + 3 tRNA(UCC) + 3 tRNA(UCG) + 3 tRNA(UCU) + 5 tRNA(UGG) + 5 tRNA(UUA) + 5 tRNA(UUC) + 8 tRNA(UUG) + 6 tRNA(UUU) + 3 tRNA(ACG) + tRNA(AGU) + tRNA(CCG) + tRNA(CGC) + 5 tRNA(GGA) + 2 tRNA(UGU) + tRNA(CGA) + YPR167C_peptide  (cytoplasm)
   Genes: Ribosome

12943. YPR167C folding (YPR167C_folding_cytoplasm)
   YPR167C_peptide => YPR167C_folding  (cytoplasm)

12944. YPR167C Misfolding (YPR167C_misfolding_cytoplasm)
   YPR167C_folding => YPR167C_misfolding  (cytoplasm)

12945. YPR167C refolding (YPR167C_refolding_cytoplasm)
   YPR167C_misfolding => YPR167C_folding  (cytoplasm)

12946. YPR167C Misfolding degradation (YPR167C_degradation_misfolding_cytoplasm)
   YPR167C_misfolding => YPR167C_subunit  (cytoplasm)

12947. biosynthesis of YPR183W Peptide (YPR183W_translation)
   1118 H2O + 582 ATP + 536 GTP + Ala-tRNA(GCA) + 12 Ala-tRNA(GCC) + Ala-tRNA(GCG) + 3 Ala-tRNA(GCU) + 8 Arg-tRNA(AGA) + Arg-tRNA(CGU) + 7 Asn-tRNA(AAC) + 2 Asn-tRNA(AAU) + 9 Asp-tRNA(GAC) + 3 Asp-tRNA(GAU) + 7 Gln-tRNA(CAA) + 3 Gln-tRNA(CAG) + 8 Glu-tRNA(GAA) + 8 Glu-tRNA(GAG) + 8 Gly-tRNA(GGC) + Gly-tRNA(GGG) + 8 Gly-tRNA(GGU) + 4 His-tRNA(CAC) + 2 His-tRNA(CAU) + 11 Ile-tRNA(AUC) + 6 Ile-tRNA(AUU) + 5 Leu-tRNA(CUA) + 4 Leu-tRNA(CUC) + 5 Leu-tRNA(CUG) + 7 Leu-tRNA(CUU) + Leu-tRNA(UUA) + 7 Leu-tRNA(UUG) + 3 Lys-tRNA(AAA) + 13 Lys-tRNA(AAG) + Met1-tRNA(AUG1) + 7 Met2-tRNA(AUG) + 12 Phe-tRNA(UUC) + 5 Phe-tRNA(UUU) + 4 Pro-tRNA(CCA) + 4 Pro-tRNA(CCC) + 7 Pro-tRNA(CCU) + 3 Ser-tRNA(AGC) + 2 Ser-tRNA(UCA) + 8 Ser-tRNA(UCC) + Ser-tRNA(UCG) + 2 Ser-tRNA(UCU) + 2 Thr-tRNA(ACA) + 5 Thr-tRNA(ACC) + 4 Thr-tRNA(ACU) + 2 Trp-tRNA(UGG) + 12 Tyr-tRNA(UAC) + Tyr-tRNA(UAU) + Val-tRNA(GUA) + 8 Val-tRNA(GUC) + 6 Val-tRNA(GUG) + 4 Val-tRNA(GUU) + 2 Arg-tRNA(AGG) + 2 Arg-tRNA(CGC) + 3 Cys-tRNA(UGC) + Thr-tRNA(ACG) => 1118 H+ + 1118 phosphate + 582 ADP + 536 GDP + 3 tRNA(AAA) + 7 tRNA(AAC) + 13 tRNA(AAG) + 2 tRNA(AAU) + 2 tRNA(ACA) + 5 tRNA(ACC) + 4 tRNA(ACU) + 8 tRNA(AGA) + 3 tRNA(AGC) + 11 tRNA(AUC) + 7 tRNA(AUG) + tRNA(AUG1) + 6 tRNA(AUU) + 7 tRNA(CAA) + 4 tRNA(CAC) + 3 tRNA(CAG) + 2 tRNA(CAU) + 4 tRNA(CCA) + 4 tRNA(CCC) + 7 tRNA(CCU) + tRNA(CGU) + 5 tRNA(CUA) + 4 tRNA(CUC) + 5 tRNA(CUG) + 7 tRNA(CUU) + 8 tRNA(GAA) + 9 tRNA(GAC) + 8 tRNA(GAG) + 3 tRNA(GAU) + tRNA(GCA) + 12 tRNA(GCC) + tRNA(GCG) + 3 tRNA(GCU) + 8 tRNA(GGC) + tRNA(GGG) + 8 tRNA(GGU) + tRNA(GUA) + 8 tRNA(GUC) + 6 tRNA(GUG) + 4 tRNA(GUU) + 12 tRNA(UAC) + tRNA(UAU) + 2 tRNA(UCA) + 8 tRNA(UCC) + tRNA(UCG) + 2 tRNA(UCU) + 2 tRNA(UGG) + tRNA(UUA) + 12 tRNA(UUC) + 7 tRNA(UUG) + 5 tRNA(UUU) + tRNA(ACG) + 2 tRNA(AGG) + 2 tRNA(CGC) + 3 tRNA(UGC) + YPR183W_peptide  (cytoplasm)
   Genes: Ribosome